Methanothermobacter_A_sp_ (MetabioinfomicsLab/Sanguineti_2025_code): poly(ribitol phosphate) wall teichoic acid biosynthesis I (B. subtilis)
Organism: an organism or community that the file does not name
4 reactions and 10 genes.

1. ATP phosphohydrolase (protein-secreting), EC 3.6.3.14, 7.1.2.2
   H2O + ATP -> H+ + ADP + Phosphate  (cytosol)
   Genes: (mca_mca_bin_63425_contig_11079_12117_10873 and (mca_mca_bin_63425_contig_129665_1159_2913 or mca_mca_bin_63425_contig_13779_2302_1274 or mca_mca_bin_63425_contig_162267_1806_775 or mca_mca_bin_63425_contig_34758_251_1981 or mca_mca_bin_63425_contig_58093_456_3149) and mca_mca_bin_63425_contig_70376_1822_95) or mca_mca_bin_63425_contig_119385_955_233 or mca_mca_bin_63425_contig_120762_233_1426 or mca_mca_bin_63425_contig_58574_409_1524
   KEGG R00086; MetaNetX MNXR96131

2. Teichoic acid (unsubstituted) export, EC 7.5.2.4, 3.6.3.40
   Prenol-45n teichoic acid + Peptidoglycan polymer (n-1 subunits) <-> H+ + Undecaprenylphosphate + glycerol teichoic acid (n=45), linked, unsubstituted  (cytosol)
   Genes: mca_mca_bin_63425_contig_120762_233_1426 or mca_mca_bin_63425_contig_58574_409_1524

3. Teichoic acid (glucose substituted) export, EC 7.5.2.4, 3.6.3.40
   Peptidoglycan polymer (n-1 subunits) + Prenol-45n teichoic acid-glucose substituted <-> H+ + Undecaprenylphosphate + glycerol teichoic acid (n=45), linked, glucose substituted  (cytosol)
   Genes: mca_mca_bin_63425_contig_120762_233_1426 or mca_mca_bin_63425_contig_58574_409_1524

4. Teichoic acid (D-alanine substituted) export, EC 7.5.2.4, 3.6.3.40
   Peptidoglycan polymer (n-1 subunits) + Prenol-45n teichoic acid-alanine substituted <-> H+ + Undecaprenylphosphate + glycerol teichoic acid (n=45), linked, D-ala substituted  (cytosol)
   Genes: mca_mca_bin_63425_contig_120762_233_1426 or mca_mca_bin_63425_contig_58574_409_1524

Genes: mca_mca_bin_63425_contig_11079_12117_10873, mca_mca_bin_63425_contig_129665_1159_2913, mca_mca_bin_63425_contig_13779_2302_1274, mca_mca_bin_63425_contig_162267_1806_775, mca_mca_bin_63425_contig_34758_251_1981, mca_mca_bin_63425_contig_58093_456_3149, mca_mca_bin_63425_contig_70376_1822_95, mca_mca_bin_63425_contig_119385_955_233, mca_mca_bin_63425_contig_120762_233_1426, mca_mca_bin_63425_contig_58574_409_1524